Model Exported from COBRA Toolbox (emilpaulitz/PCM): MetaCyc:2-carboxy-1,4-naphthoquinol biosynthesis
Organism: Arabidopsis thaliana
7 reactions and 6 genes.

1. chorismate hydroxymutase, EC 5.4.4.2
   2 H+, proton + Chorismate ⇌ Isochorismate  (chloroplast)
   Genes: ICS2 or EDS16

2. 2-succinyl-5-enolpyruvyl-6-hydroxy-3-cyclohexene-1-carboxylate synthase, EC 2.2.1.9
   alpha-Ketoglutarate, 2-Oxoglutarate + 2 H+, proton + Isochorismate → CO2, carbon dioxide + 2-Succinyl-5-enolpyruvyl-6-hydroxy-3-cyclohexene-1-carboxylate  (chloroplast)
   Genes: At1g68890/At1g68900
   Note: Imported from aragem model, gpr from Uniprot

3. 2-succinyl-6-hydroxy-2,4-cyclohexadiene-1-carboxylate synthase, EC 4.2.99.20
   2-Succinyl-5-enolpyruvyl-6-hydroxy-3-cyclohexene-1-carboxylate → Pyruvate + H+, proton + (1R,6R)-6-Hydroxy-2-succinylcyclohexa-2,4-diene-1-carboxylate  (chloroplast)
   Genes: At1g68890/At1g68900
   Note: Imported from aragem model, gpr from Uniprot

4. O-succinylbenzoate:CoA ligase (AMP-forming), EC 6.2.1.26
   Adenosine 5-triphosphate + Coenzyme A + 3 H+, proton + 2-Succinylbenzoate → Diphosphate, Pyrophosphate + Adenosine 5-monophosphate + 2-Succinylbenzoyl-CoA  (chloroplast)
   Genes: AAE14
   Note: Imported from aragem model, gpr from Uniprot

5. 4-(2-carboxyphenyl)-4-oxobutanoyl-CoA dehydratase (cyclizing), EC 4.1.3.36
   2-Succinylbenzoyl-CoA → H2O, water + 1,4-Dihydroxy-2-naphthoyl-CoA  (chloroplast)
   Genes: GRMZM2G060156_T01.CDS or GRMZM2G060156_T02.CDS
   Note: Evidence and GPR from Uniprot or BRENDA

6. 1,4-dihydroxy-2-naphthoyl-CoA hydrolase, EC 3.1.2.28
   H2O, water + 1,4-Dihydroxy-2-naphthoyl-CoA ⇌ Coenzyme A + 4 H+, proton + 1,4-Dihydroxy-2-naphthoate  (chloroplast)
   Genes: unknown gene

7. (1R,6R)-6-hydroxy-2-succinylcyclohexa-2,4-diene-1-carboxylate hydrolyase (2-succinylbenzoate-forming), EC 4.2.1.113
   (1R,6R)-6-Hydroxy-2-succinylcyclohexa-2,4-diene-1-carboxylate → H2O, water + 2-Succinylbenzoate  (chloroplast)
   Genes: At1g68890/At1g68900
   Note: Imported from aragem model, gpr from Uniprot

Genes: ICS2, EDS16, At1g68890/At1g68900, AAE14, GRMZM2G060156_T01.CDS, GRMZM2G060156_T02.CDS